ophiobolin F biosynthesis in Citrus sinensis
Subsystem of Citrus_sinensis_SEED_model (dengxiao01/model_contorl), a genome-scale metabolic model of Citrus sinensis. It holds 3 reactions and 2 genes.
The model file names no subsystems; reactions are grouped by the subsystem or pathway that their identifiers have in BiGG, VMH, KEGG or MetaCyc, so a group may be only a fragment of its pathway.

1. geranylgeranyl diphosphate isopentenyl diphosphate transtransferase d0, EC 2.5.1.81
   Isopentenyldiphosphate + Geranylgeranyl diphosphate → PPi + H+ + pendp  (stroma_0)
   Genes: orange1.1g014627m or orange1.1g014276m

2. geranylgeranyl diphosphate isopentenyl diphosphate transtransferase m0, EC 2.5.1.81
   Isopentenyldiphosphate + Geranylgeranyl diphosphate → PPi + H+ + pendp  (mitochondria_0)
   Genes: orange1.1g014627m or orange1.1g014276m

3. geranylgeranyl diphosphate isopentenyl diphosphate transtransferase r0, EC 2.5.1.81
   Isopentenyldiphosphate + Geranylgeranyl diphosphate → PPi + H+ + pendp  (endoplasmic_Reticulum_0)
   Genes: orange1.1g014627m or orange1.1g014276m